AGORA2 Staphylococcus aureus subsp aureus MN8: Transport, extracellular (part 1 of 2)
Organism: Staphylococcus aureus subsp aureus MN8
183 reactions and 141 genes.

1. 2-Oxobutanoate transport via proton symport, reversible
   2-Oxobutanoate [extracellular space] + H+ [extracellular space] <-> 2-Oxobutanoate [cytosol] + H+ [cytosol]

2. Acetaldehyde Reversible Transport
   Acetaldehyde [extracellular space] <-> Acetaldehyde [cytosol]

3. N-Acetyl-D-glucosamine transport via PEP:Pyr PTS, EC 2.7.1.69
   N-acetyl-D-glucosamine [extracellular space] + Phosphoenolpyruvate [cytosol] -> N-acetyl-D-glucosamine 6-phosphate(2-) [cytosol] + Pyruvate [cytosol]
   Genes: (HMPREF0769_RS03550 or HMPREF0769_RS10450) and (HMPREF0769_RS10450 or HMPREF0769_RS03550) and HMPREF0769_RS14255 and unknown gene

4. N-acetylneuraminic acid uptake via ABC transporter
   N-acetylneuraminate [extracellular space] + ATP [cytosol] + H2O [cytosol] -> N-acetylneuraminate [cytosol] + ADP [cytosol] + H+ [cytosol] + phosphate [cytosol]

5. R acetoin diffusion
   (R)-Acetoin [extracellular space] <-> (R)-Acetoin [cytosol]

6. acetate transporter
   Acetate [extracellular space] <-> Acetate [cytosol]

7. Adenosine Transport Cnt3
   Adenosine [extracellular space] + H+ [extracellular space] <-> Adenosine [cytosol] + H+ [cytosol]
   Genes: HMPREF0769_RS02185

8. 2-oxoglutarate reversible transport via symport
   2-Oxoglutarate [extracellular space] + H+ [extracellular space] <-> 2-Oxoglutarate [cytosol] + H+ [cytosol]
   Genes: HMPREF0769_RS04725

9. L-alanyl-L-aspartate transport via ABC system
   L-alanyl-L-aspartate [extracellular space] + ATP [cytosol] + H2O [cytosol] -> ADP [cytosol] + L-alanyl-L-aspartate [cytosol] + H+ [cytosol] + phosphate [cytosol]
   Genes: (HMPREF0769_RS00050 or HMPREF0769_RS00020) or (HMPREF0769_RS00060 or HMPREF0769_RS00010) or HMPREF0769_RS00025 or HMPREF0769_RS05895 or (HMPREF0769_RS00040 or HMPREF0769_RS00045 or HMPREF0769_RS03715 or HMPREF0769_RS00030)

10. L-alanyl-L-glutamine transport via ABC system
   L-alanyl-L-glutamine [extracellular space] + ATP [cytosol] + H2O [cytosol] -> ADP [cytosol] + L-alanyl-L-glutamine [cytosol] + H+ [cytosol] + phosphate [cytosol]
   Genes: (HMPREF0769_RS00020 or HMPREF0769_RS00050) or (HMPREF0769_RS00010 or HMPREF0769_RS00060) or HMPREF0769_RS00025 or HMPREF0769_RS05895 or (HMPREF0769_RS00040 or HMPREF0769_RS00045 or HMPREF0769_RS03715 or HMPREF0769_RS00030)

11. L-alanyl-L-glutamate transport via ABC system
   L-alanyl-L-glutamate [extracellular space] + ATP [cytosol] + H2O [cytosol] -> ADP [cytosol] + L-alanyl-L-glutamate [cytosol] + H+ [cytosol] + phosphate [cytosol]
   Genes: (HMPREF0769_RS00020 or HMPREF0769_RS00050) or (HMPREF0769_RS00060 or HMPREF0769_RS00010) or HMPREF0769_RS00025 or HMPREF0769_RS05895 or (HMPREF0769_RS00030 or HMPREF0769_RS03715 or HMPREF0769_RS00045 or HMPREF0769_RS00040)

12. L-alanylglycine transport via ABC system
   L-alanylglycine [extracellular space] + ATP [cytosol] + H2O [cytosol] -> ADP [cytosol] + L-alanylglycine [cytosol] + H+ [cytosol] + phosphate [cytosol]
   Genes: (HMPREF0769_RS00050 or HMPREF0769_RS00020) or (HMPREF0769_RS00060 or HMPREF0769_RS00010) or HMPREF0769_RS00025 or HMPREF0769_RS05895 or (HMPREF0769_RS00045 or HMPREF0769_RS00040 or HMPREF0769_RS00030 or HMPREF0769_RS03715)

13. L-alanyl-L-histidine transport via ABC system
   L-alanyl-L-histidine [extracellular space] + ATP [cytosol] + H2O [cytosol] -> ADP [cytosol] + L-alanyl-L-histidine [cytosol] + H+ [cytosol] + phosphate [cytosol]
   Genes: (HMPREF0769_RS00020 or HMPREF0769_RS00050) or (HMPREF0769_RS00010 or HMPREF0769_RS00060) or HMPREF0769_RS00025 or HMPREF0769_RS05895 or (HMPREF0769_RS00045 or HMPREF0769_RS00040 or HMPREF0769_RS00030 or HMPREF0769_RS03715)

14. L-alanyl-L-leucine transport via ABC system
   L-alanyl-L-leucine [extracellular space] + ATP [cytosol] + H2O [cytosol] -> ADP [cytosol] + L-alanyl-L-leucine [cytosol] + H+ [cytosol] + phosphate [cytosol]
   Genes: (HMPREF0769_RS00050 or HMPREF0769_RS00020) or (HMPREF0769_RS00060 or HMPREF0769_RS00010) or HMPREF0769_RS00025 or HMPREF0769_RS05895 or (HMPREF0769_RS00040 or HMPREF0769_RS00045 or HMPREF0769_RS03715 or HMPREF0769_RS00030)

15. Transport of Alanine via Pat4
   L-alanine [extracellular space] <-> L-alanine [cytosol]
   Genes: 548470.3.897.peg or 548470.3.2492.peg

16. L-alanyl-L-threonine transport via ABC system
   L-alanyl-L-threonine [extracellular space] + ATP [cytosol] + H2O [cytosol] -> ADP [cytosol] + L-alanyl-L-threonine [cytosol] + H+ [cytosol] + phosphate [cytosol]
   Genes: (HMPREF0769_RS00050 or HMPREF0769_RS00020) or (HMPREF0769_RS00060 or HMPREF0769_RS00010) or HMPREF0769_RS00025 or HMPREF0769_RS05895 or (HMPREF0769_RS03715 or HMPREF0769_RS00030 or HMPREF0769_RS00040 or HMPREF0769_RS00045)

17. L-alanine transport in via proton symport
   L-alanine [extracellular space] + H+ [extracellular space] -> L-alanine [cytosol] + H+ [cytosol]
   Genes: HMPREF0769_RS12665

18. Alanine-Sodium Symporter
   L-alanine [extracellular space] + Sodium [extracellular space] -> L-alanine [cytosol] + Sodium [cytosol]
   Genes: HMPREF0769_RS14655

19. arbutin transport via PEP:Pyr PTS
   Arbutin [extracellular space] + Phosphoenolpyruvate [cytosol] -> Arbutin 6-phosphate [cytosol] + Pyruvate [cytosol]
   Genes: HMPREF0769_RS14255 and unknown genes

20. L-arabinose transport via ABC system, EC 3.6.3.17
   L-arabinose [extracellular space] + ATP [cytosol] + H2O [cytosol] -> ADP [cytosol] + L-arabinose [cytosol] + H+ [cytosol] + phosphate [cytosol]
   Genes: HMPREF0769_RS03850

21. arsenobetaine transport in via ABC system
   Arsenobetaine [extracellular space] + ATP [cytosol] + H2O [cytosol] -> ADP [cytosol] + Arsenobetaine [cytosol] + H+ [cytosol] + phosphate [cytosol]
   Genes: HMPREF0769_RS00965 and unknown genes

22. arsenobetaine transport in via proton symport
   Arsenobetaine [extracellular space] + H+ [extracellular space] <-> Arsenobetaine [cytosol] + H+ [cytosol]
   Genes: HMPREF0769_RS07410 or HMPREF0769_RS12705

23. arsenite transport via diffusion
   arsenite [extracellular space] <-> arsenite [cytosol]
   Genes: HMPREF0769_RS01355 or HMPREF0769_RS10170

24. Arsenate transport via permease
   arsenate [extracellular space] <-> arsenate [cytosol]
   Genes: HMPREF0769_RS10170 or HMPREF0769_RS01355

25. L-aspartate transport via ABC system, EC 3.6.3.21
   L-aspartate [extracellular space] + ATP [cytosol] + H2O [cytosol] -> ADP [cytosol] + L-aspartate [cytosol] + H+ [cytosol] + phosphate [cytosol]
   Genes: unknown genes and HMPREF0769_RS12535

26. L-aspartate reversible transport via proton symport
   L-aspartate [extracellular space] + H+ [extracellular space] <-> L-aspartate [cytosol] + H+ [cytosol]
   Genes: HMPREF0769_RS06355

27. Biotin transport via ABC system
   ATP [cytosol] + Biotin [extracellular space] + H2O [cytosol] -> ADP [cytosol] + Biotin [cytosol] + H+ [cytosol] + phosphate [cytosol]

28. Benzamide transport via proton symport
   Benzamide [extracellular space] + H+ [extracellular space] <-> Benzamide [cytosol] + H+ [cytosol]

29. beta-glucuronidase reaction product export Benzoate
   benzoate [cytosol] -> benzoate [extracellular space]

30. Calcium transport via proton antiport, irreversible
   calcium(2+) [extracellular space] + H+ [cytosol] -> calcium(2+) [cytosol] + H+ [extracellular space]

31. cadmium transport out via ABC system, EC 3.6.3.3, 3.6.3.46
   ATP [cytosol] + Cadmium [cytosol] + H2O [cytosol] -> ADP [cytosol] + Cadmium [extracellular space] + H+ [cytosol] + phosphate [cytosol]
   Genes: HMPREF0769_RS05455 or HMPREF0769_RS01260

32. L-cysteinylglycine transport via ABC system
   ATP [cytosol] + L-cysteinylglycine [extracellular space] + H2O [cytosol] -> ADP [cytosol] + L-cysteinylglycine [cytosol] + H+ [cytosol] + phosphate [cytosol]
   Genes: (HMPREF0769_RS00020 or HMPREF0769_RS00050) or (HMPREF0769_RS00010 or HMPREF0769_RS00060) or HMPREF0769_RS00025 or HMPREF0769_RS05895 or (HMPREF0769_RS03715 or HMPREF0769_RS00030 or HMPREF0769_RS00045 or HMPREF0769_RS00040)

33. choline transport via ABC system
   ATP [cytosol] + Choline [extracellular space] + H2O [cytosol] -> ADP [cytosol] + Choline [cytosol] + H+ [cytosol] + phosphate [cytosol]
   Genes: (HMPREF0769_RS05990 and HMPREF0769_RS05995 and HMPREF0769_RS06000 and HMPREF0769_RS05985) or HMPREF0769_RS00960

34. choline transport via proton symport, reversible
   Choline [extracellular space] + H+ [extracellular space] <-> Choline [cytosol] + H+ [cytosol]
   Genes: HMPREF0769_RS05165

35. Choline ABC transport
   ATP [cytosol] + Choline sulfate [extracellular space] + H2O [cytosol] -> ADP [cytosol] + Choline sulfate [cytosol] + H+ [cytosol] + phosphate [cytosol]
   Genes: HMPREF0769_RS05990 and HMPREF0769_RS05995 and HMPREF0769_RS06000 and HMPREF0769_RS05985

36. CO2 Transporter via Diffusion
   CO2 [extracellular space] <-> CO2 [cytosol]

37. cobalt transport in/out via permease (no H+)
   Co2+ [cytosol] <-> Co2+ [extracellular space]
   Genes: HMPREF0769_RS06575 or HMPREF0769_RS06390

38. L-carnitine transport via ABC system
   ATP [cytosol] + L-Carnitine [extracellular space] + H2O [cytosol] -> ADP [cytosol] + L-Carnitine [cytosol] + H+ [cytosol] + phosphate [cytosol]
   Genes: HMPREF0769_RS06000 and HMPREF0769_RS05995 and HMPREF0769_RS05990 and HMPREF0769_RS05985

39. Crotono-betaine ABC transport
   ATP [cytosol] + crotonobetaine [extracellular space] + H2O [cytosol] -> ADP [cytosol] + crotonobetaine [cytosol] + H+ [cytosol] + phosphate [cytosol]
   Genes: unknown gene and HMPREF0769_RS00965 and unknown gene

40. L-cysteine reversible transport via proton symport
   L-cysteine [extracellular space] + H+ [extracellular space] <-> L-cysteine [cytosol] + H+ [cytosol]

41. cytidine transport in via proton symport
   Cytidine [extracellular space] + H+ [extracellular space] -> Cytidine [cytosol] + H+ [cytosol]
   Genes: HMPREF0769_RS02185

42. Cytidine Transport in via Sodium Symport
   Cytidine [extracellular space] + Sodium [extracellular space] -> Cytidine [cytosol] + Sodium [cytosol]
   Genes: HMPREF0769_RS03310

43. diacetyl transport out via proton antiport
   Diacetyl [cytosol] + H+ [extracellular space] -> Diacetyl [extracellular space] + H+ [cytosol]

44. deoxyadenosine transport in via proton symport reversible
   2-deoxyadenosine [extracellular space] + H+ [extracellular space] <-> 2-deoxyadenosine [cytosol] + H+ [cytosol]
   Genes: HMPREF0769_RS02185 and unknown gene

45. D-Alanine Transport via Proton Symport
   D-alanine [extracellular space] + H+ [extracellular space] <-> D-alanine [cytosol] + H+ [cytosol]
   Genes: (HMPREF0769_RS06050 or HMPREF0769_RS10610) or HMPREF0769_RS12665 or ((HMPREF0769_RS10610 or HMPREF0769_RS06050) and unknown gene)

46. deoxycytidine transport in via proton symport reversible
   Deoxycytidine [extracellular space] + H+ [extracellular space] <-> Deoxycytidine [cytosol] + H+ [cytosol]
   Genes: HMPREF0769_RS02185

47. Gemcitabine (2,2-difluorodeoxycytidine) Purine nucleoside ABC transporter
   ATP [cytosol] + Gemcitabine [extracellular space] + H2O [cytosol] -> ADP [cytosol] + Gemcitabine [cytosol] + H+ [cytosol] + phosphate [cytosol]

48. 2,2-Difluorodeoxyuridine export
   2,2-Difluorodeoxyuridine [cytosol] -> 2,2-Difluorodeoxyuridine [extracellular space]

49. deoxyguanosine transport in via proton symport
   Deoxyguanosine [extracellular space] + H+ [extracellular space] -> Deoxyguanosine [cytosol] + H+ [cytosol]
   Genes: HMPREF0769_RS02185

50. deoxyinosine transport in via proton symport
   Deoxyinosine [extracellular space] + H+ [extracellular space] -> Deoxyinosine [cytosol] + H+ [cytosol]
   Genes: HMPREF0769_RS02185

51. Deoxyribose transport via ABC system
   ATP [cytosol] + 2-deoxy-D-ribose [extracellular space] + H2O [cytosol] -> ADP [cytosol] + 2-deoxy-D-ribose [cytosol] + H+ [cytosol] + phosphate [cytosol]
   Genes: unknown gene and HMPREF0769_RS03520 and unknown genes

52. d_Serine transport via proton symport
   H+ [extracellular space] + D-serine [extracellular space] <-> H+ [cytosol] + D-serine [cytosol]
   Genes: HMPREF0769_RS06050 or HMPREF0769_RS10610

53. deoxyuridine transport in via proton symport
   Deoxyuridine [extracellular space] + H+ [extracellular space] -> Deoxyuridine [cytosol] + H+ [cytosol]
   Genes: HMPREF0769_RS02185

54. D-Lactate Transport via Proton Symport
   H+ [extracellular space] + D-lactate [extracellular space] <-> H+ [cytosol] + D-lactate [cytosol]

55. ethanol reversible transport via proton symport
   Ethanol [extracellular space] + H+ [extracellular space] <-> Ethanol [cytosol] + H+ [cytosol]

56. Fucose 1-phosphate transport via phosphate antiport
   L-Fucose 1-phosphate [extracellular space] + 2 phosphate [cytosol] <-> L-Fucose 1-phosphate [cytosol] + 2 phosphate [extracellular space]
   Genes: HMPREF0769_RS03810

57. iron (II) transport via ABC system
   ATP [cytosol] + Fe2+ [extracellular space] + H2O [cytosol] -> ADP [cytosol] + Fe2+ [cytosol] + H+ [cytosol] + phosphate [cytosol]
   Genes: HMPREF0769_RS05330 or HMPREF0769_RS05495

58. iron (III) transport via ABC system, EC 3.6.3.30
   ATP [cytosol] + Fe3+ [extracellular space] + H2O [cytosol] -> ADP [cytosol] + Fe3+ [cytosol] + H+ [cytosol] + phosphate [cytosol]

59. iron III transport
   Fe3+ [extracellular space] -> Fe3+ [cytosol]
   Genes: HMPREF0769_RS03155 and HMPREF0769_RS03150

60. Ferrichrome transport via ABC module
   ATP [cytosol] + Ferrichrome [extracellular space] + H2O [cytosol] -> ADP [cytosol] + Ferrichrome [cytosol] + H+ [cytosol] + phosphate [cytosol]
   Genes: ((HMPREF0769_RS00900 or HMPREF0769_RS00895) and HMPREF0769_RS00885 and HMPREF0769_RS00890) or (HMPREF0769_RS01525 and unknown genes or (HMPREF0769_RS07460 and HMPREF0769_RS07465) or (HMPREF0769_RS04300 or HMPREF0769_RS07455 or HMPREF0769_RS14505)

61. iron (III) dicitrate transport via ABC system
   ATP [cytosol] + 2 Citrate [extracellular space] + Fe3+ [extracellular space] + H2O [cytosol] -> ADP [cytosol] + 2 Citrate [cytosol] + Fe3+ [cytosol] + H+ [cytosol] + phosphate [cytosol]
   Genes: HMPREF0769_RS01725

62. formate transport in via proton symport
   Formate [extracellular space] + H+ [extracellular space] <-> Formate [cytosol] + H+ [cytosol]
   Genes: HMPREF0769_RS03355 or HMPREF0769_RS06260

63. D-fructose transport via PEP:Pyr PTS
   D-Fructose [extracellular space] + Phosphoenolpyruvate [cytosol] -> D-Fructose 1-phosphate [cytosol] + Pyruvate [cytosol]
   Genes: HMPREF0769_RS01095 and unknown gene and HMPREF0769_RS14255 and HMPREF0769_RS01095 and HMPREF0769_RS01095

64. Glucose-6-phosphate transport via phosphate antiport
   D-Glucose 6-phosphate [extracellular space] + 2 phosphate [cytosol] -> D-Glucose 6-phosphate [cytosol] + 2 phosphate [extracellular space]
   Genes: HMPREF0769_RS03810

65. Galactitol transport via PEP:Pyr PTS
   galactitol [extracellular space] + Phosphoenolpyruvate [cytosol] -> Galactitol 1-phosphate [cytosol] + Pyruvate [cytosol]
   Genes: HMPREF0769_RS03660 and HMPREF0769_RS03655 and HMPREF0769_RS03650 and HMPREF0769_RS14255 and unknown gene

66. D-galactose transport via ABC system, EC 3.6.3.17
   ATP [cytosol] + D-Galactose [extracellular space] + H2O [cytosol] -> ADP [cytosol] + D-Galactose [cytosol] + H+ [cytosol] + phosphate [cytosol]

67. D-glucosamine transport via PEP:Pyr PTS
   D-Glucosamine [extracellular space] + Phosphoenolpyruvate [cytosol] -> D-Glucosamine 6-phosphate [cytosol] + Pyruvate [cytosol]
   Genes: HMPREF0769_RS14255 and unknown gene

68. gbbtn[c] ABC transport
   ATP [cytosol] + gamma-butyrobetaine [extracellular space] + H2O [cytosol] -> ADP [cytosol] + gamma-butyrobetaine [cytosol] + H+ [cytosol] + phosphate [cytosol]
   Genes: unknown genes and HMPREF0769_RS00965

69. D-gluconate transport via proton symport, reversible
   D-gluconate [extracellular space] + H+ [extracellular space] <-> D-gluconate [cytosol] + H+ [cytosol]
   Genes: HMPREF0769_RS05745

70. D-glucose transport via ABC system, EC 3.6.3.17
   ATP [cytosol] + D-glucose [extracellular space] + H2O [cytosol] -> ADP [cytosol] + D-glucose [cytosol] + H+ [cytosol] + phosphate [cytosol]
   Genes: HMPREF0769_RS03850

71. D-glucose transport via PEP:Pyr PTS
   D-glucose [extracellular space] + Phosphoenolpyruvate [cytosol] -> D-Glucose 6-phosphate [cytosol] + Pyruvate [cytosol]
   Genes: ((HMPREF0769_RS03925 or HMPREF0769_RS05555) and (HMPREF0769_RS12320 or HMPREF0769_RS05555 or HMPREF0769_RS03925) and (HMPREF0769_RS03925 or HMPREF0769_RS05555)) or ((HMPREF0769_RS05555 or HMPREF0769_RS12320 or HMPREF0769_RS03925) and (HMPREF0769_RS03925 or HMPREF0769_RS05555) and HMPREF0769_RS14255 and unknown gene and (HMPREF0769_RS05555 or HMPREF0769_RS03925)) or (HMPREF0769_RS03680 and HMPREF0769_RS03680)

72. L-glutamine transport via ABC system, EC 3.6.3.21
   ATP [cytosol] + L-glutamine [extracellular space] + H2O [cytosol] -> ADP [cytosol] + L-glutamine [cytosol] + H+ [cytosol] + phosphate [cytosol]
   Genes: 548470.3.2733_24.peg or 548470.3.444_25.peg

73. L-glutamate transport via ABC system, EC 3.6.3.21
   ATP [cytosol] + L-glutamate [extracellular space] + H2O [cytosol] -> ADP [cytosol] + L-glutamate [cytosol] + H+ [cytosol] + phosphate [cytosol]
   Genes: (HMPREF0769_RS12535 and unknown genes or HMPREF0769_RS09680

74. L-glutamate transport via proton symport, reversible
   L-glutamate [extracellular space] + H+ [extracellular space] <-> L-glutamate [cytosol] + H+ [cytosol]
   Genes: HMPREF0769_RS06355

75. Glycyl-L-asparagine transport via ABC system
   ATP [cytosol] + Glycyl-L-asparagine [extracellular space] + H2O [cytosol] -> ADP [cytosol] + Glycyl-L-asparagine [cytosol] + H+ [cytosol] + phosphate [cytosol]
   Genes: (HMPREF0769_RS00050 or HMPREF0769_RS00020) or (HMPREF0769_RS00060 or HMPREF0769_RS00010) or HMPREF0769_RS00025 or HMPREF0769_RS05895 or (HMPREF0769_RS00040 or HMPREF0769_RS00045 or HMPREF0769_RS03715 or HMPREF0769_RS00030)

76. Glycyl-L-aspartate transport via ABC system
   ATP [cytosol] + Glycyl-L-aspartate [extracellular space] + H2O [cytosol] -> ADP [cytosol] + Glycyl-L-aspartate [cytosol] + H+ [cytosol] + phosphate [cytosol]
   Genes: (HMPREF0769_RS00020 or HMPREF0769_RS00050) or (HMPREF0769_RS00060 or HMPREF0769_RS00010) or HMPREF0769_RS00025 or HMPREF0769_RS05895 or (HMPREF0769_RS00045 or HMPREF0769_RS00040 or HMPREF0769_RS00030 or HMPREF0769_RS03715)

77. Glycine betaine transport via ABC system
   ATP [cytosol] + glycine betaine [extracellular space] + H2O [cytosol] -> ADP [cytosol] + glycine betaine [cytosol] + H+ [cytosol] + phosphate [cytosol]
   Genes: (unknown gene and HMPREF0769_RS00965 and unknown gene) or HMPREF0769_RS00965

78. Glycine betaine transport via proton symport, reversible
   glycine betaine [extracellular space] + H+ [extracellular space] <-> glycine betaine [cytosol] + H+ [cytosol]
   Genes: HMPREF0769_RS07410 or HMPREF0769_RS12705

79. glycerol-3-phosphate transport in via proton symport irreversible
   Glycerol 3-phosphate [extracellular space] + H+ [extracellular space] -> Glycerol 3-phosphate [cytosol] + H+ [cytosol]
   Genes: HMPREF0769_RS03190

80. Gly-Cys ABC transporter
   ATP [cytosol] + Gly-Cys [extracellular space] + H2O [cytosol] -> ADP [cytosol] + Gly-Cys [cytosol] + H+ [cytosol] + phosphate [cytosol]
   Genes: (HMPREF0769_RS00020 or HMPREF0769_RS00050) or (HMPREF0769_RS00060 or HMPREF0769_RS00010) or HMPREF0769_RS00025 or HMPREF0769_RS05895 or (HMPREF0769_RS03715 or HMPREF0769_RS00030 or HMPREF0769_RS00040 or HMPREF0769_RS00045)

81. Glycerol Transport via Channel
   Glycerol [cytosol] <-> Glycerol [extracellular space]

82. Glycyl-L-glutamine transport via ABC system
   ATP [cytosol] + Glycyl-L-glutamine [extracellular space] + H2O [cytosol] -> ADP [cytosol] + Glycyl-L-glutamine [cytosol] + H+ [cytosol] + phosphate [cytosol]
   Genes: (HMPREF0769_RS00050 or HMPREF0769_RS00020) or (HMPREF0769_RS00010 or HMPREF0769_RS00060) or HMPREF0769_RS00025 or HMPREF0769_RS05895 or (HMPREF0769_RS00030 or HMPREF0769_RS03715 or HMPREF0769_RS00045 or HMPREF0769_RS00040)

83. Glycyl-L-glutamate transport via ABC system
   ATP [cytosol] + Glycyl-L-glutamate [extracellular space] + H2O [cytosol] -> ADP [cytosol] + Glycyl-L-glutamate [cytosol] + H+ [cytosol] + phosphate [cytosol]
   Genes: (HMPREF0769_RS00020 or HMPREF0769_RS00050) or (HMPREF0769_RS00060 or HMPREF0769_RS00010) or HMPREF0769_RS00025 or HMPREF0769_RS05895 or (HMPREF0769_RS00030 or HMPREF0769_RS03715 or HMPREF0769_RS00045 or HMPREF0769_RS00040)

84. Transport of Glycylleucine by the Apical Pept1 Amino Acid Transporters
   Glycylleucine [extracellular space] + H+ [extracellular space] -> Glycylleucine [cytosol] + H+ [cytosol]
   Genes: (HMPREF0769_RS00050 or HMPREF0769_RS00020) or (HMPREF0769_RS00060 or HMPREF0769_RS00010) or HMPREF0769_RS00025 or HMPREF0769_RS05895 or (HMPREF0769_RS03715 or HMPREF0769_RS00030 or HMPREF0769_RS00040 or HMPREF0769_RS00045)

85. Glycyl-L-methionine transport via ABC system
   ATP [cytosol] + Glycyl-L-methionine [extracellular space] + H2O [cytosol] -> ADP [cytosol] + Glycyl-L-methionine [cytosol] + H+ [cytosol] + phosphate [cytosol]
   Genes: (HMPREF0769_RS00020 or HMPREF0769_RS00050) or (HMPREF0769_RS00010 or HMPREF0769_RS00060) or HMPREF0769_RS00025 or HMPREF0769_RS05895 or (HMPREF0769_RS03715 or HMPREF0769_RS00030 or HMPREF0769_RS00045 or HMPREF0769_RS00040)